Histidine metabolism in Saccharomyces cerevisiae S288C
Subsystem of Results_151015_negative_control_0.25_iMM904_NADcorrected_1127_FTHFLm_YPD_g_m_n_c (tlawrence3/Tasmanian-Devil), a genome-scale metabolic model of Saccharomyces cerevisiae S288C. It holds 9 reactions and 11 genes.
The model file names no subsystems; reactions are grouped by the subsystem or pathway that their identifiers have in BiGG, VMH, KEGG or MetaCyc, so a group may be only a fragment of its pathway.

1. Imidazole-glycerol-3-phosphate synthase, EC 2.4.2.-, 4.1.3.-, 4.3.2.
   L_Glutamine + 5 5 phospho 1 deoxyribulos 1 ylamino methylideneamino 1 5 phosphoribosyl imidazole 4 carboxamide -> 5 Amino 1 5 Phospho D ribosyl imidazole 4 carboxamide + D erythro 1 Imidazol 4 yl glycerol 3 phosphate + L_Glutamate  (cytosol)
   Genes: HIS7 [YBR248C]

2. Imidazoleglycerol-phosphate dehydratase, EC 4.2.1.19
   D erythro 1 Imidazol 4 yl glycerol 3 phosphate -> 3 Imidazol 4 yl 2 oxopropyl phosphate  (cytosol)
   Genes: HIS3 [YOR202W]

3. Histidinol-phosphate transaminase, EC 2.6.1.9
   L_Glutamate + 3 Imidazol 4 yl 2 oxopropyl phosphate -> 2_Oxoglutarate + L Histidinol phosphate  (cytosol)
   Genes: HIS5 [YIL116W]

4. Histidinol-phosphatase, EC 3.1.3.15
   L Histidinol phosphate -> L_Histidinol  (cytosol)
   Genes: HIS2 [YFR025C]

5. Histidinol dehydrogenase, EC 1.1.1.23
   L_Histidinol -> L_Histidine  (cytosol)
   Genes: HIS4 [YCL030C]

6. Phosphoribosylpyrophosphate synthetase, EC 2.7.6.1
   alpha D Ribose 5 phosphate <-> 5 Phospho alpha D ribose 1 diphosphate  (cytosol)
   Genes: PRS2 [YER099C] or PRS5 [YOL061W] or PRS4 [YBL068W] or PRS3 [YHL011C] or PRS1 [YKL181W]

7. ATP phosphoribosyltransferase, EC 2.4.2.17
   AMP + 5 Phospho alpha D ribose 1 diphosphate -> 1 5 Phosphoribosyl ATP  (cytosol)
   Genes: HIS1 [YER055C]

8. Phosphoribosyl-ATP pyrophosphatase, EC 3.6.1.31
   1 5 Phosphoribosyl ATP -> 1 5 Phosphoribosyl AMP  (cytosol)
   Genes: HIS4 [YCL030C]

9. Phosphoribosyl-AMP cyclohydrolase, EC 3.5.4.19
   1 5 Phosphoribosyl AMP -> 1 5 Phosphoribosyl 5 5 phosphoribosylamino methylideneaminoimidazole 4 carboxamide  (cytosol)
   Genes: HIS4 [YCL030C]

Genes: HIS1, HIS4, HIS2, HIS5, HIS7, HIS3, PRS2, PRS5, PRS4, PRS3, PRS1